# Metabolic pathways - Mycoplasmopsis agalactiae 5632
KEGG pathway mal01100
Organism: Mycoplasmopsis agalactiae 5632 (Prokaryotes > Bacteria > Mycoplasmatota > Mycoplasmopsis)
Derived from the reference map by orthology, which does not show that the pathway is active here.
Class: Pathway map

Glycolysis, core module involving three-carbon compounds (module M00002, complete in this genome)
(1) Glycerone phosphate <=> D-Glyceraldehyde 3-phosphate. D-Glyceraldehyde 3-phosphate <=> Glycerone phosphate (R01015, EC 5.3.1.1). Catalysed by triosephosphate isomerase (TIM): tpiA (MAGa5620).
(2) D-Glyceraldehyde 3-phosphate <=> 3-Phospho-D-glyceroyl phosphate. D-Glyceraldehyde 3-phosphate + Orthophosphate + NAD+ <=> 3-Phospho-D-glyceroyl phosphate + NADH + H+ (R01061, EC 1.2.1.12). Catalysed by glyceraldehyde 3-phosphate dehydrogenase (phosphorylating): gap (MAGa0580).
(3) 3-Phospho-D-glyceroyl phosphate <=> 3-Phospho-D-glycerate. ATP + 3-Phospho-D-glycerate <=> ADP + 3-Phospho-D-glyceroyl phosphate (R01512, EC 2.7.2.3). Catalysed by phosphoglycerate kinase: pgk (MAGa6490).
(4) 3-Phospho-D-glycerate <=> 2-Phospho-D-glycerate. 2-Phospho-D-glycerate <=> 3-Phospho-D-glycerate (R01518, EC 5.4.2.12). Catalysed by 2,3-bisphosphoglycerate-independent phosphoglycerate mutase: pgm (MAGa7860).
(5) 2-Phospho-D-glycerate <=> Phosphoenolpyruvate. 2-Phospho-D-glycerate <=> Phosphoenolpyruvate + H2O (R00658, EC 4.2.1.11). Catalysed by enolase 1/2/3: eno (MAGa3590).
(6) Phosphoenolpyruvate <=> Pyruvate. ATP + Pyruvate <=> ADP + Phosphoenolpyruvate (R00200, EC 2.7.1.40). Catalysed by pyruvate kinase: pyk (MAGa1480).

Phosphate acetyltransferase-acetate kinase pathway, acetyl-CoA => acetate (module M00579, complete in this genome)
(1) Acetyl-CoA <=> Acetyl phosphate. Acetyl-CoA + Orthophosphate <=> CoA + Acetyl phosphate (R00230, EC 2.3.1.8). Catalysed by phosphate acetyltransferase: pta (MAGa1430), pta (MAGa5390).
(2) Acetyl phosphate <=> Acetate. ATP + Acetate <=> ADP + Acetyl phosphate (R00315, EC 2.7.2.1). Catalysed by acetate kinase: ackA (MAGa1440), ackA (MAGa5400).

Reductive pentose phosphate cycle (Calvin cycle) (module M00165, partly present)
(1) CO2 + D-Ribulose 1,5-bisphosphate <=> 3-Phospho-D-glycerate. Reaction R00024. No gene is listed for this step.
(2) 3-Phospho-D-glycerate <=> 3-Phospho-D-glyceroyl phosphate. Reaction R01512 (pgk), as in step 3 of module M00002.
(3) 3-Phospho-D-glyceroyl phosphate <=> D-Glyceraldehyde 3-phosphate. Reaction R01061 (gap), as in step 2 of module M00002.
(4) D-Glyceraldehyde 3-phosphate <=> Glycerone phosphate. Reaction R01015 (tpiA), as in step 1 of module M00002.
(5) D-Glyceraldehyde 3-phosphate + Glycerone phosphate <=> D-Fructose 1,6-bisphosphate. D-Fructose 1,6-bisphosphate <=> Glycerone phosphate + D-Glyceraldehyde 3-phosphate (R01068, EC 4.1.2.13). Catalysed by fructose-bisphosphate aldolase, class II: fba (MAGa0840).
(6) D-Fructose 1,6-bisphosphate <=> D-Fructose 6-phosphate. Reaction R00762. No gene is listed for this step.
(7) D-Fructose 6-phosphate + D-Glyceraldehyde 3-phosphate <=> D-Erythrose 4-phosphate + D-Xylulose 5-phosphate (R01067, EC 2.2.1.1). Catalysed by transketolase: tkt (MAGa1930).
(8) D-Erythrose 4-phosphate + Glycerone phosphate <=> Sedoheptulose 1,7-bisphosphate. Sedoheptulose 1,7-bisphosphate <=> Glycerone phosphate + D-Erythrose 4-phosphate (R01829, EC 4.1.2.13). Catalysed by fructose-bisphosphate aldolase, class II: fba.
(9) From the product of step 7: D-Erythrose 4-phosphate + D-Fructose 6-phosphate <=> Sedoheptulose 7-phosphate + D-Glyceraldehyde 3-phosphate. Reaction R08575. No gene is listed for this step.
(10) From the product of step 8: Sedoheptulose 1,7-bisphosphate <=> Sedoheptulose 7-phosphate. Reaction R01845. No gene is listed for this step.
(11) Sedoheptulose 7-phosphate + D-Glyceraldehyde 3-phosphate <=> D-Ribose 5-phosphate + D-Xylulose 5-phosphate (R01641, EC 2.2.1.1). Catalysed by transketolase: tkt.
(12) D-Ribose 5-phosphate <=> D-Ribulose 5-phosphate (R01056, EC 5.3.1.6). Catalysed by ribose 5-phosphate isomerase B: MAGa1180.
(13) From the product of step 11: D-Xylulose 5-phosphate <=> D-Ribulose 5-phosphate. D-Ribulose 5-phosphate <=> D-Xylulose 5-phosphate (R01529, EC 5.1.3.1). Catalysed by ribulose-phosphate 3-epimerase: rpe (MAGa2140).
(14) D-Ribulose 5-phosphate <=> D-Ribulose 1,5-bisphosphate. Reaction R01523. No gene is listed for this step.

Pentose phosphate pathway (Pentose phosphate cycle) (module M00004, partly present)
(1) beta-D-Glucose 6-phosphate <=> D-Glucono-1,5-lactone 6-phosphate. Reaction R02736 or R10907. No gene is listed for this step.
(2) D-Glucono-1,5-lactone 6-phosphate <=> 6-Phospho-D-gluconate. Reaction R02035. No gene is listed for this step.
(3) 6-Phospho-D-gluconate <=> D-Ribulose 5-phosphate. Reaction R01528 or R10221. No gene is listed for this step.
(4) D-Ribulose 5-phosphate <=> D-Xylulose 5-phosphate. Reaction R01529 (rpe), as in step 13 of module M00165.
(5) From the product of step 3: D-Ribulose 5-phosphate <=> D-Ribose 5-phosphate. Reaction R01056 (MAGa1180), as in step 12 of module M00165.
(6) D-Ribose 5-phosphate + D-Xylulose 5-phosphate <=> Sedoheptulose 7-phosphate + D-Glyceraldehyde 3-phosphate. Reaction R01641 (tkt), as in step 11 of module M00165.
(7) Sedoheptulose 7-phosphate + D-Glyceraldehyde 3-phosphate <=> D-Erythrose 4-phosphate + D-Fructose 6-phosphate. Reaction R08575. No gene is listed for this step.
(8) D-Erythrose 4-phosphate + D-Xylulose 5-phosphate <=> D-Fructose 6-phosphate + D-Glyceraldehyde 3-phosphate. Reaction R01067 (tkt), as in step 7 of module M00165.
(9) D-Fructose 6-phosphate <=> alpha-D-Glucose 6-phosphate. alpha-D-Glucose 6-phosphate <=> D-Fructose 6-phosphate (R13199, EC 5.3.1.9). Catalysed by glucose-6-phosphate isomerase: pgiB (MAGa3560), pgiB (MAGa3570).
(10) alpha-D-Glucose 6-phosphate <=> beta-D-Glucose 6-phosphate (R02739, EC 5.3.1.9). Catalysed by glucose-6-phosphate isomerase: pgiB.

Ascorbate degradation, ascorbate => D-xylulose-5P (module M00550, partly present)
(1) Ascorbate <=> L-Ascorbate 6-phosphate. Protein N(pi)-phospho-L-histidine + Ascorbate <=> Protein histidine + L-Ascorbate 6-phosphate (R07671, EC 2.7.1.194). Catalysed by ascorbate PTS system EIIA or EIIAB component: MAGa7320; ascorbate PTS system EIIB component: sgaB (MAGa7330); ascorbate PTS system EIIC component: MAGa7340.
(2) L-Ascorbate 6-phosphate <=> 3-Dehydro-L-gulonate 6-phosphate. Reaction R07677. No gene is listed for this step.
(3) 3-Dehydro-L-gulonate 6-phosphate <=> L-Xylulose 5-phosphate. 3-Dehydro-L-gulonate 6-phosphate + H+ <=> L-Xylulose 5-phosphate + CO2 (R07125, EC 4.1.1.85). Catalysed by 3-dehydro-L-gulonate-6-phosphate decarboxylase: MAGa7310.
(4) L-Xylulose 5-phosphate <=> L-Ribulose 5-phosphate. L-Ribulose 5-phosphate <=> L-Xylulose 5-phosphate (R03244, EC 5.1.3.22). Catalysed by L-ribulose-5-phosphate 3-epimerase: MAGa7300.
(5) L-Ribulose 5-phosphate <=> D-Xylulose 5-phosphate (R05850, EC 5.1.3.4). Catalysed by L-ribulose-5-phosphate 4-epimerase: MAGa7290.

Pyrimidine ribonucleotide biosynthesis, UMP => UDP/UTP,CDP/CTP (module M00052, partly present)
(1) UMP <=> UDP. ATP + UMP <=> ADP + UDP (R00158, EC 2.7.4.22). Catalysed by uridylate kinase: pyrH (MAGa0470).
(2) UDP <=> UTP. Reaction R00156. No gene is listed for this step.
(3) UTP <=> CTP. ATP + UTP + Ammonia <=> ADP + Orthophosphate + CTP (R00571, EC 6.3.4.2). Catalysed by CTP synthase: pyrG (MAGa2300). Alternatively: ATP + UTP + L-Glutamine + H2O <=> ADP + Orthophosphate + CTP + L-Glutamate (R00573, EC 6.3.4.2). Catalysed by CTP synthase: pyrG.
(4) CTP <=> CDP. Reaction R00570. No gene is listed for this step.

C1-unit interconversion, prokaryotes (module M00140, partly present)
(1) Tetrahydrofolate <=> 5,10-Methylenetetrahydrofolate. 5,10-Methylenetetrahydrofolate + Glycine + H2O <=> Tetrahydrofolate + L-Serine (R00945, EC 2.1.2.1). Catalysed by glycine hydroxymethyltransferase: glyA (MAGa0750).
(2) 5,10-Methylenetetrahydrofolate <=> 5,10-Methenyltetrahydrofolate. 5,10-Methylenetetrahydrofolate + NADP+ <=> 5,10-Methenyltetrahydrofolate + NADPH (R01220, EC 1.5.1.5). Catalysed by methylenetetrahydrofolate dehydrogenase (NADP+) / methenyltetrahydrofolate cyclohydrolase: folD (MAGa1420).
(3) 5,10-Methenyltetrahydrofolate <=> 10-Formyltetrahydrofolate. 5,10-Methenyltetrahydrofolate + H2O <=> 10-Formyltetrahydrofolate + H+ (R01655, EC 3.5.4.9). Catalysed by methylenetetrahydrofolate dehydrogenase (NADP+) / methenyltetrahydrofolate cyclohydrolase: folD.
(4) 10-Formyltetrahydrofolate <=> Tetrahydrofolate. Reaction R00943. No gene is listed for this step.

Methionine degradation (module M00035, partly present)
(1) L-Methionine <=> S-Adenosyl-L-methionine. Orthophosphate + Diphosphate + S-Adenosyl-L-methionine <=> ATP + L-Methionine + H2O (R00177, EC 2.5.1.6). Catalysed by S-adenosylmethionine synthetase: metK (MAGa6430).
(2) S-Adenosyl-L-methionine <=> S-Adenosyl-L-homocysteine. S-Adenosyl-L-methionine + DNA cytosine <=> S-Adenosyl-L-homocysteine + 5-Methylcytosine in DNA (R04858, EC 2.1.1.37). Catalysed by DNA (cytosine-5)-methyltransferase 1: dcm (MAGa3950), bsp6IM (MAGa4250).
(3) S-Adenosyl-L-homocysteine <=> L-Homocysteine. Reaction R00192. No gene is listed for this step.
(4) L-Serine + L-Homocysteine <=> L-Cystathionine. Reaction R01290. No gene is listed for this step.

UDP-Glc biosynthesis, Glc => UDP-Glc (module M00549, partly present)
(1) alpha-D-Glucose <=> alpha-D-Glucose 6-phosphate. Reaction R01786 or R02189. No gene is listed for this step.
(2) alpha-D-Glucose 6-phosphate <=> D-Glucose 1-phosphate. D-Glucose 1-phosphate <=> alpha-D-Glucose 6-phosphate (R00959, EC 5.4.2.2). Catalysed by phosphoglucomutase: MAGa5120.
(3) D-Glucose 1-phosphate <=> UDP-glucose. UTP + D-Glucose 1-phosphate <=> Diphosphate + UDP-glucose (R00289, EC 2.7.7.9). Catalysed by UTP--glucose-1-phosphate uridylyltransferase: gtaB (MAGa4810).

Further reactions
  GTP <=> Formamidopyrimidine nucleoside triphosphate. GTP + H2O <=> Formamidopyrimidine nucleoside triphosphate (R00428, EC 3.5.4.16). Catalysed by GTP cyclohydrolase I: MAGa2770.
  Formamidopyrimidine nucleoside triphosphate <=> 2,5-Diaminopyrimidine nucleoside triphosphate. Formamidopyrimidine nucleoside triphosphate + H2O <=> 2,5-Diaminopyrimidine nucleoside triphosphate + Formate (R05046, EC 3.5.4.16). Catalysed by GTP cyclohydrolase I: MAGa2770.
  2,5-Diaminopyrimidine nucleoside triphosphate <=> 2,5-Diamino-6-(5'-triphosphoryl-3',4'-trihydroxy-2'-oxopentyl)-amino-4-oxopyrimidine (R05048, EC 3.5.4.16). Catalysed by GTP cyclohydrolase I: MAGa2770.
  2,5-Diamino-6-(5'-triphosphoryl-3',4'-trihydroxy-2'-oxopentyl)-amino-4-oxopyrimidine <=> 7,8-Dihydroneopterin 3'-triphosphate. 7,8-Dihydroneopterin 3'-triphosphate + H2O <=> 2,5-Diamino-6-(5'-triphosphoryl-3',4'-trihydroxy-2'-oxopentyl)-amino-4-oxopyrimidine (R04639, EC 3.5.4.16). Catalysed by GTP cyclohydrolase I: MAGa2770.
  L-Glutamate <=> L-Glutamyl-tRNA(Glu). tRNA(Glu) + L-Glutamate + ATP <=> L-Glutamyl-tRNA(Glu) + Diphosphate + AMP (R05578, EC 6.1.1.24). Catalysed by nondiscriminating glutamyl-tRNA synthetase: gltX (MAGa6410).
  Glycine <=> Ammonia. Glycine + Tetrahydrofolate + NAD+ <=> 5,10-Methylenetetrahydrofolate + Ammonia + CO2 + NADH + H+ (R01221, EC 1.4.1.27). Catalysed by dihydrolipoyl dehydrogenase: pdhD (MAGa1040).
  Uridine <=> alpha-D-Ribose 1-phosphate. Uridine + Orthophosphate <=> Uracil + alpha-D-Ribose 1-phosphate (R01876, EC 2.4.2.2). Catalysed by pyrimidine-nucleoside phosphorylase: deoA (MAGa5600).
  Guanosine <=> alpha-D-Ribose 1-phosphate. Guanosine + Orthophosphate <=> Guanine + alpha-D-Ribose 1-phosphate (R02147, EC 2.4.2.1). Catalysed by purine-nucleoside phosphorylase: deoD (MAGa4420), deoD (MAGa5590).
  5-Amino-6-(5'-phospho-D-ribitylamino)uracil <=> 5-Amino-6-(1-D-ribitylamino)uracil. 5-Amino-6-(5'-phospho-D-ribitylamino)uracil + H2O <=> 5-Amino-6-(1-D-ribitylamino)uracil + Orthophosphate (R07280, EC 3.1.3.104). Catalysed by 5-amino-6-(5-phospho-D-ribitylamino)uracil phosphatase: MAGa1820.
  Riboflavin <=> FMN. ATP + Riboflavin <=> ADP + FMN (R00549, EC 2.7.1.26). Catalysed by riboflavin kinase / FMN adenylyltransferase: ribF (MAGa2440).
  FMN <=> FAD. ATP + FMN <=> Diphosphate + FAD (R00161, EC 2.7.7.2). Catalysed by riboflavin kinase / FMN adenylyltransferase: ribF.
  Adenylyl-[sulfur-carrier protein] <=> Thiocarboxy-[sulfur-carrier protein]. [Enzyme]-S-sulfanylcysteine + Adenylyl-[sulfur-carrier protein] + Reduced acceptor <=> AMP + Thiocarboxy-[sulfur-carrier protein] + [Enzyme]-cysteine + Acceptor (R07461, EC 2.8.1.4). Catalysed by tRNA uracil 4-sulfurtransferase: thiI (MAGa1370).
  2-Hydroxy-6-ketononatrienedioate <=> 2-Hydroxy-2,4-pentadienoate. 2-Hydroxy-6-ketononatrienedioate + H2O <=> 2-Hydroxy-2,4-pentadienoate + Fumarate (R06789, EC 3.7.1.14). Catalysed by 2-hydroxy-6-oxonona-2,4-dienedioate hydrolase: lip (MAGa0650).
  Nicotinate D-ribonucleotide <=> Deamino-NAD+. ATP + Nicotinate D-ribonucleotide <=> Diphosphate + Deamino-NAD+ (R03005, EC 2.7.7.18). Catalysed by nicotinate-nucleotide adenylyltransferase: nadD (MAGa0800).
  Deamino-NAD+ <=> NAD+. ATP + Deamino-NAD+ + Ammonia <=> AMP + Diphosphate + NAD+ (R00189, EC 6.3.1.5). Catalysed by NAD+ synthase: nadE (MAGa7560).
  Enzyme N6-(dihydrolipoyl)lysine <=> Enzyme N6-(lipoyl)lysine. Enzyme N6-(dihydrolipoyl)lysine + NAD+ <=> Enzyme N6-(lipoyl)lysine + NADH + H+ (R07618, EC 1.8.1.4). Catalysed by dihydrolipoyl dehydrogenase: pdhD.
  D-Mannose 6-phosphate <=> D-Mannose 1-phosphate (R01818, EC 5.4.2.8). Catalysed by phosphomannomutase: MAGa5120.
  Anthraniloyl-CoA <=> 2-Methylquinolin-4-ol. Anthraniloyl-CoA + 2 Malonyl-CoA <=> 2-Methylquinolin-4-ol + 3 CO2 + 3 CoA (R12049, EC 2.3.1.-). Catalysed by acyl carrier protein: MAGa8500.
  Pantetheine 4'-phosphate <=> Dephospho-CoA. ATP + Pantetheine 4'-phosphate <=> Diphosphate + Dephospho-CoA (R03035, EC 2.7.7.3). Catalysed by pantetheine-phosphate adenylyltransferase: coaD (MAGa1450).
  Inosine <=> Hypoxanthine. Inosine + Orthophosphate <=> Hypoxanthine + alpha-D-Ribose 1-phosphate (R01863, EC 2.4.2.1). Catalysed by purine-nucleoside phosphorylase: deoD.
  Thiamin monophosphate <=> Thiamine. Thiamin monophosphate + H2O <=> Thiamine + Orthophosphate (R02135, EC 3.1.3.100). Catalysed by ribosome biogenesis GTPase / thiamine phosphate phosphatase: engC (MAGa2130).
  dTMP <=> dTDP. ATP + dTMP <=> ADP + dTDP (R02094, EC 2.7.4.9). Catalysed by dTMP kinase: tmk (MAGa7810).
  Dephospho-CoA <=> CoA. ATP + Dephospho-CoA <=> ADP + CoA (R00130, EC 2.7.1.24). Catalysed by dephospho-CoA kinase: MAGa7620.
  Reduced FMN <=> FMN. Reduced FMN + NAD+ <=> FMN + NADH + H+ (R05705, EC 1.5.1.39). Catalysed by FMN reductase [NAD(P)H]: MAGa5300.
  AMP <=> ADP. ATP + AMP <=> 2 ADP (R00127, EC 2.7.4.3). Catalysed by adenylate kinase: adk (MAGa5740).
  GMP <=> GDP. ATP + GMP <=> ADP + GDP (R00332, EC 2.7.4.8). Catalysed by guanylate kinase: gmk (MAGa2100).
  Dihydrolipoylprotein <=> Lipoylprotein. Dihydrolipoylprotein + NAD+ <=> Lipoylprotein + NADH + H+ (R03815, EC 1.8.1.4). Catalysed by dihydrolipoyl dehydrogenase: pdhD.
  1-Acyl-sn-glycerol 3-phosphate <=> Phosphatidate. Phosphatidate + CoA <=> 1-Acyl-sn-glycerol 3-phosphate + Acyl-CoA (R02241, EC 2.3.1.51). Catalysed by 1-acyl-sn-glycerol-3-phosphate acyltransferase: plsC (MAGa8350).
  Phosphatidate <=> CDP-diacylglycerol. CTP + Phosphatidate <=> Diphosphate + CDP-diacylglycerol (R01799, EC 2.7.7.41). Catalysed by phosphatidate cytidylyltransferase: cdsA (MAGa7920).
  D-Glucose 1-phosphate <=> D-Glucose 6-phosphate (R08639, EC 5.4.2.2). Catalysed by phosphoglucomutase: MAGa5120.
  D-Ribose 5-phosphate <=> 5-Phospho-alpha-D-ribose 1-diphosphate. ATP + D-Ribose 5-phosphate <=> AMP + 5-Phospho-alpha-D-ribose 1-diphosphate (R01049, EC 2.7.6.1). Catalysed by ribose-phosphate pyrophosphokinase: prs (MAGa1880).
  2-Oxoadipate <=> Glutaryl-CoA. 2-Oxoadipate + CoA + NAD+ <=> Glutaryl-CoA + CO2 + NADH + H+ (R01933, EC 1.2.1.-). Catalysed by dihydrolipoyl dehydrogenase: pdhD.
  Octanoic acid <=> [Lipoyl-carrier protein E2]-N6-octanoyl-L-lysine. ATP + Octanoic acid + Lipoyl-carrier protein E2 <=> [Lipoyl-carrier protein E2]-N6-octanoyl-L-lysine + AMP + Diphosphate (R12429, EC 6.3.1.20). Catalysed by lipoate---protein ligase: lplA (MAGa0080), lplA (MAGa0090), lplA (MAGa0640).
  Retinol <=> Retinal. Retinol + NAD+ <=> Retinal + NADH + H+ (R02124, EC 1.1.1.1). Catalysed by alcohol dehydrogenase, propanol-preferring: adhT (MAGa4510), adhT (MAGa4560).
  CoA <=> Acyl-carrier protein. CoA + Apo-[acyl-carrier protein] <=> Adenosine 3',5'-bisphosphate + Acyl-carrier protein (R01625, EC 2.7.8.7). Catalysed by holo-[acyl-carrier protein] synthase: acpS (MAGa8360).
  Propanoyl-CoA <=> Propanoyl phosphate. Propanoyl-CoA + Orthophosphate <=> Propanoyl phosphate + CoA (R00921, EC 2.3.1.8). Catalysed by phosphate acetyltransferase: pta.
  Pyruvate <=> Acetyl-CoA. Pyruvate + CoA + NAD+ <=> Acetyl-CoA + CO2 + NADH + H+ (R00209, EC 1.2.1.104). Catalysed by pyruvate dehydrogenase E1 component subunit alpha: pdhA (MAGa1000); pyruvate dehydrogenase E1 component subunit beta: pdhB (MAGa1010); dihydrolipoyl dehydrogenase: pdhD; pyruvate dehydrogenase E2 component (dihydrolipoyllysine-residue acetyltransferase): pdhC (MAGa1030).
  Pyruvate <=> (S)-Lactate. (S)-Lactate + NAD+ <=> Pyruvate + NADH + H+ (R00703, EC 1.1.1.27). Catalysed by L-lactate dehydrogenase: ldh (MAGa5370).
  Phosphoenolpyruvate <=> Pyruvate. Nucleoside triphosphate + Pyruvate <=> NDP + Phosphoenolpyruvate (R02320, EC 2.7.1.40). Catalysed by pyruvate kinase: pyk.
  2-Oxoglutarate <=> Succinyl-CoA. 2-Oxoglutarate + CoA + NAD+ <=> Succinyl-CoA + CO2 + NADH + H+ (R08549, EC 1.2.1.105). Catalysed by dihydrolipoyl dehydrogenase: pdhD.
  2-Hydroxy-2,4-pentadienoate <=> 2-Hydroxy-6-oxonona-2,4-diene-1,9-dioate. 2-Hydroxy-2,4-pentadienoate + Succinate <=> 2-Hydroxy-6-oxonona-2,4-diene-1,9-dioate + H2O (R02603, EC 3.7.1.14). Catalysed by 2-hydroxy-6-oxonona-2,4-dienedioate hydrolase: lip.
  GDP <=> GTP. GTP + Pyruvate <=> GDP + Phosphoenolpyruvate (R00430, EC 2.7.1.40). Catalysed by pyruvate kinase: pyk.
  Guanine <=> GMP. GMP + Diphosphate <=> Guanine + 5-Phospho-alpha-D-ribose 1-diphosphate (R01229, EC 2.4.2.8). Catalysed by hypoxanthine phosphoribosyltransferase: hpt (MAGa4340).
  Xanthine <=> Xanthosine 5'-phosphate. Xanthosine 5'-phosphate + Diphosphate <=> Xanthine + 5-Phospho-alpha-D-ribose 1-diphosphate (R02142, EC 2.4.2.8). Catalysed by hypoxanthine phosphoribosyltransferase: hpt.
  Xanthosine <=> Xanthine. Xanthosine + Orthophosphate <=> Xanthine + alpha-D-Ribose 1-phosphate (R02297, EC 2.4.2.1). Catalysed by purine-nucleoside phosphorylase: deoD.
  Deoxyguanosine <=> Guanine. Deoxyguanosine + Orthophosphate <=> Guanine + 2-Deoxy-D-ribose 1-phosphate (R01969, EC 2.4.2.1). Catalysed by purine-nucleoside phosphorylase: deoD.
  Folinic acid <=> 5,10-Methenyltetrahydrofolate. ATP + Folinic acid + H+ <=> ADP + Orthophosphate + 5,10-Methenyltetrahydrofolate (R02301, EC 6.3.3.2). Catalysed by 5-formyltetrahydrofolate cyclo-ligase: MAGa6380.
  Tetrahydrofolate <=> 10-Formyltetrahydrofolate. L-Methionyl-tRNA + 10-Formyltetrahydrofolate <=> Tetrahydrofolate + N-Formylmethionyl-tRNA (R03940, EC 2.1.2.9). Catalysed by methionyl-tRNA formyltransferase: fmt (MAGa7240).
  Adenosine <=> Adenine. Adenosine + Orthophosphate <=> Adenine + alpha-D-Ribose 1-phosphate (R01561, EC 2.4.2.1). Catalysed by purine-nucleoside phosphorylase: deoD.
  AMP <=> Adenine. AMP + Diphosphate <=> Adenine + 5-Phospho-alpha-D-ribose 1-diphosphate (R00190, EC 2.4.2.7). Catalysed by adenine phosphoribosyltransferase: apt (MAGa7950).
  dATP <=> dADP. dATP + Pyruvate <=> dADP + Phosphoenolpyruvate (R01138, EC 2.7.1.40). Catalysed by pyruvate kinase: pyk.
  dADP <=> dAMP. ATP + dAMP <=> ADP + dADP (R01547, EC 2.7.4.3). Catalysed by adenylate kinase: adk.
  Deoxyadenosine <=> Adenine. Deoxyadenosine + Orthophosphate <=> Adenine + 2-Deoxy-D-ribose 1-phosphate (R02557, EC 2.4.2.1). Catalysed by purine-nucleoside phosphorylase: deoD.
  1-(5'-Phosphoribosyl)-5-amino-4-imidazolecarboxamide <=> 5-Amino-4-imidazolecarboxyamide. 1-(5'-Phosphoribosyl)-5-amino-4-imidazolecarboxamide + Diphosphate <=> 5-Amino-4-imidazolecarboxyamide + 5-Phospho-alpha-D-ribose 1-diphosphate (R04378, EC 2.4.2.7). Catalysed by adenine phosphoribosyltransferase: apt.
  Hypoxanthine <=> Deoxyinosine. Deoxyinosine + Orthophosphate <=> Hypoxanthine + 2-Deoxy-D-ribose 1-phosphate (R02748, EC 2.4.2.1). Catalysed by purine-nucleoside phosphorylase: deoD.
  IMP <=> Hypoxanthine. IMP + Diphosphate <=> Hypoxanthine + 5-Phospho-alpha-D-ribose 1-diphosphate (R01132, EC 2.4.2.8). Catalysed by hypoxanthine phosphoribosyltransferase: hpt.
  D-Fructose 1-phosphate <=> Glycerone phosphate. D-Fructose 1-phosphate <=> Glycerone phosphate + D-Glyceraldehyde (R02568, EC 4.1.2.13). Catalysed by fructose-bisphosphate aldolase, class II: fba.
  Cytidine <=> Uridine. Cytidine + H2O <=> Uridine + Ammonia (R01878, EC 3.5.4.5). Catalysed by cytidine deaminase: cdd (MAGa1220).
  Uracil <=> Pseudouridine 5'-phosphate. Uracil + D-Ribose 5-phosphate <=> Pseudouridine 5'-phosphate + H2O (R01055, EC 4.2.1.70). Catalysed by pseudouridylate synthase: MAGa0260.
  Cytidine <=> Cytosine. Cytidine + Orthophosphate <=> Cytosine + alpha-D-Ribose 1-phosphate (R02296, EC 2.4.2.2). Catalysed by pyrimidine-nucleoside phosphorylase: deoA.
  CDP <=> CMP. ATP + CMP <=> ADP + CDP (R00512, EC 2.7.4.25). Catalysed by CMP/dCMP kinase: cmk (MAGa8380).
  dUDP <=> dUMP. ATP + dUMP <=> ADP + dUDP (R02098, EC 2.7.4.9). Catalysed by dTMP kinase: tmk.
  L-Serine <=> 5,10-Methylenetetrahydromethanopterin. L-Serine + 5,6,7,8-Tetrahydromethanopterin <=> 5,10-Methylenetetrahydromethanopterin + Glycine + H2O (R09099, EC 2.1.2.1). Catalysed by glycine hydroxymethyltransferase: glyA.
  alpha-D-Ribose 1-phosphate <=> D-Ribose 5-phosphate (R01057, EC 5.4.2.2, 5.4.2.7). Catalysed by phosphoglucomutase: MAGa5120; phosphopentomutase: deoB (MAGa2930).
  UMP <=> Uracil. UMP + Diphosphate <=> Uracil + 5-Phospho-alpha-D-ribose 1-diphosphate (R00966, EC 2.4.2.9). Catalysed by uracil phosphoribosyltransferase: upp (MAGa4120).
  Thiamin diphosphate <=> Thiamin monophosphate. Thiamin diphosphate + H2O <=> Thiamin monophosphate + Orthophosphate (R00615, EC 3.6.1.-). Catalysed by ribosome biogenesis GTPase / thiamine phosphate phosphatase: engC.
  Thiamin diphosphate <=> Thiamin triphosphate. Thiamin diphosphate + ADP <=> Thiamin triphosphate + AMP (R11319, EC 2.7.4.3). Catalysed by adenylate kinase: adk.
  Nicotinate D-ribonucleotide <=> Nicotinate. Nicotinate D-ribonucleotide + Diphosphate + ADP + Orthophosphate <=> Nicotinate + 5-Phospho-alpha-D-ribose 1-diphosphate + ATP + H2O + H+ (R01724, EC 6.3.4.21). Catalysed by nicotinate phosphoribosyltransferase: MAGa6480.
  Nicotinate D-ribonucleoside <=> Nicotinate. Nicotinate D-ribonucleoside + Orthophosphate <=> Nicotinate + alpha-D-Ribose 1-phosphate + H+ (R02295, EC 2.4.2.1). Catalysed by purine-nucleoside phosphorylase: deoD.
  dGDP <=> dGTP. dGTP + Pyruvate <=> dGDP + Phosphoenolpyruvate (R01858, EC 2.7.1.40). Catalysed by pyruvate kinase: pyk.
  dGDP <=> dGMP. ATP + dGMP <=> ADP + dGDP (R02090, EC 2.7.4.8). Catalysed by guanylate kinase: gmk.
  dCDP <=> dCMP. ATP + dCMP <=> ADP + dCDP (R01665, EC 2.7.4.25). Catalysed by CMP/dCMP kinase: cmk.
  Thymine <=> Thymidine. Thymidine + Orthophosphate <=> Thymine + 2-Deoxy-D-ribose 1-phosphate (R01570, EC 2.4.2.2). Catalysed by pyrimidine-nucleoside phosphorylase: deoA.
  Thymidine <=> dTMP. ATP + Thymidine <=> ADP + dTMP (R01567, EC 2.7.1.21). Catalysed by thymidine kinase: tdk (MAGa8000).
  Reduced FMN <=> FMN. Reduced FMN + NADP+ <=> FMN + NADPH + H+ (R05706, EC 1.5.1.39). Catalysed by FMN reductase [NAD(P)H]: MAGa5300.
  Propanoate <=> Propanoyl phosphate. ATP + Propanoate <=> ADP + Propanoyl phosphate (R01353, EC 2.7.2.1). Catalysed by acetate kinase: ackA.
  3,4-Dihydroxymandelaldehyde <=> 3,4-Dihydroxyphenylethyleneglycol. 3,4-Dihydroxyphenylethyleneglycol + NAD+ <=> 3,4-Dihydroxymandelaldehyde + NADH + H+ (R04880, EC 1.1.1.1). Catalysed by alcohol dehydrogenase, propanol-preferring: adhT.
  3'-Phosphoadenylyl sulfate <=> Adenylyl sulfate. 3'-Phosphoadenylyl sulfate + H2O <=> Adenylyl sulfate + Orthophosphate (R00508, EC 3.1.3.7). Catalysed by bifunctional oligoribonuclease and PAP phosphatase NrnA: MAGa4660, MAGa4670.
  sn-Glycerol 3-phosphate <=> Glycerone phosphate. sn-Glycerol 3-phosphate + NAD+ <=> Glycerone phosphate + NADH + H+ (R00842, EC 1.1.1.94). Catalysed by glycerol-3-phosphate dehydrogenase (NAD(P)+): gpsA (MAGa0530).
  sn-Glycerol 3-phosphate <=> Glycerone phosphate. sn-Glycerol 3-phosphate + NADP+ <=> Glycerone phosphate + NADPH + H+ (R00844, EC 1.1.1.94). Catalysed by glycerol-3-phosphate dehydrogenase (NAD(P)+): gpsA.
  sn-Glycerol 3-phosphate <=> Glycerol. ATP + Glycerol <=> ADP + sn-Glycerol 3-phosphate (R00847, EC 2.7.1.30). Catalysed by glycerol kinase: glpK (MAGa4690).
  sn-Glycerol 3-phosphate <=> 1-Acyl-sn-glycerol 3-phosphate. Acyl phosphate + sn-Glycerol 3-phosphate <=> 1-Acyl-sn-glycerol 3-phosphate + Orthophosphate (R12241, EC 2.3.1.275). Catalysed by acyl phosphate:glycerol-3-phosphate acyltransferase: MAGa4080.
  CDP-diacylglycerol <=> Phosphatidylglycerophosphate. CDP-diacylglycerol + sn-Glycerol 3-phosphate <=> CMP + Phosphatidylglycerophosphate (R01801, EC 2.7.8.5). Catalysed by CDP-diacylglycerol---glycerol-3-phosphate 3-phosphatidyltransferase: pgsA (MAGa7910).
  D-Glucose 6-phosphate <=> D-Fructose 6-phosphate (R00771, EC 5.3.1.9). Catalysed by glucose-6-phosphate isomerase: pgiB.
  Cys-Gly <=> Glycine + L-Cysteine. Cys-Gly + H2O <=> L-Cysteine + Glycine (R00899, EC 3.4.11.1). Catalysed by leucyl aminopeptidase: MAGa6540, pepA (MAGa8010).
  R-S-Cysteinylglycine <=> S-Substituted L-cysteine. R-S-Cysteinylglycine + H2O <=> S-Substituted L-cysteine + Glycine (R04951, EC 3.4.11.1). Catalysed by leucyl aminopeptidase: MAGa6540, pepA.
  Peptide <=> L-Proline. Peptide + H2O <=> L-Proline + Peptide (R00135, EC 3.4.11.5). Catalysed by proline iminopeptidase: pip (MAGa0760).
  L-Asparagine <=> L-Aspartate. ATP + L-Aspartate + Ammonia <=> AMP + Diphosphate + L-Asparagine (R00483, EC 6.3.1.1). Catalysed by aspartate--ammonia ligase: asnA (MAGa0670).
  Ethanol <=> Acetaldehyde. Ethanol + NAD+ <=> Acetaldehyde + NADH + H+ (R00754, EC 1.1.1.1). Catalysed by alcohol dehydrogenase, propanol-preferring: adhT.
  Nicotinamide-beta-riboside <=> Nicotinamide. Nicotinamide-beta-riboside + Orthophosphate <=> Nicotinamide + alpha-D-Ribose 1-phosphate (R02294, EC 2.4.2.1). Catalysed by purine-nucleoside phosphorylase: deoD.
  Nicotinamide D-ribonucleotide <=> NAD+. ATP + Nicotinamide D-ribonucleotide <=> Diphosphate + NAD+ (R00137, EC 2.7.7.18). Catalysed by nicotinate-nucleotide adenylyltransferase: nadD.
  Deoxycytidine <=> Deoxyuridine. Deoxycytidine + H2O <=> Deoxyuridine + Ammonia (R02485, EC 3.5.4.5). Catalysed by cytidine deaminase: cdd.
  Deoxyuridine <=> dUMP. ATP + Deoxyuridine <=> ADP + dUMP (R02099, EC 2.7.1.21). Catalysed by thymidine kinase: tdk.
  Deoxyuridine <=> Uracil. Deoxyuridine + Orthophosphate <=> Uracil + 2-Deoxy-D-ribose 1-phosphate (R02484, EC 2.4.2.2, 2.4.2.1). Catalysed by pyrimidine-nucleoside phosphorylase: deoA; purine-nucleoside phosphorylase: deoD.
  beta-D-Fructose 6-phosphate <=> alpha-D-Glucose 6-phosphate. alpha-D-Glucose 6-phosphate <=> beta-D-Fructose 6-phosphate (R02740, EC 5.3.1.9). Catalysed by glucose-6-phosphate isomerase: pgiB.
  2-Deoxy-D-ribose 1-phosphate <=> 2-Deoxy-D-ribose 5-phosphate (R02749, EC 5.4.2.7). Catalysed by phosphopentomutase: deoB.
  2-Deoxy-D-ribose 5-phosphate <=> D-Glyceraldehyde 3-phosphate. 2-Deoxy-D-ribose 5-phosphate <=> D-Glyceraldehyde 3-phosphate + Acetaldehyde (R01066, EC 4.1.2.4). Catalysed by deoxyribose-phosphate aldolase: deoC (MAGa5610).
  3-Mercaptolactate <=> Mercaptopyruvate. 3-Mercaptolactate + NAD+ <=> Mercaptopyruvate + NADH + H+ (R03104, EC 1.1.1.27). Catalysed by L-lactate dehydrogenase: ldh.
  2',3'-Cyclic AMP <=> 3'-AMP. 2',3'-Cyclic AMP + H2O <=> 3'-AMP (R03537, EC 3.1.4.16). Catalysed by 2',3'-cyclic-nucleotide 2'-phosphodiesterase: MAGa6150.
  2',3'-Cyclic UMP <=> 3'-UMP. 2',3'-Cyclic UMP + H2O <=> 3'-UMP (R03538, EC 3.1.4.16). Catalysed by 2',3'-cyclic-nucleotide 2'-phosphodiesterase: MAGa6150.
  D-Allose 6-phosphate <=> D-Allulose 6-phosphate (R09030, EC 5.3.1.6). Catalysed by ribose 5-phosphate isomerase B: MAGa1180.
  L-Selenocysteine <=> L-Alanine + Hydrogen selenide. L-Selenocysteine + Reduced acceptor <=> Hydrogen selenide + L-Alanine + Acceptor (R03599, EC 4.4.1.16). Catalysed by cysteine desulfurase / selenocysteine lyase: nifS (MAGa0770).
  Glutaminyl-tRNA <=> L-Glutamyl-tRNA(Gln). Glutaminyl-tRNA + L-Glutamate + Orthophosphate + ADP <=> L-Glutamyl-tRNA(Gln) + L-Glutamine + ATP + H2O (R03905, EC 6.3.5.7). Catalysed by aspartyl-tRNA(Asn)/glutamyl-tRNA(Gln) amidotransferase subunit A: gatA (MAGa8300); aspartyl-tRNA(Asn)/glutamyl-tRNA(Gln) amidotransferase subunit B: gatB (MAGa8290); aspartyl-tRNA(Asn)/glutamyl-tRNA(Gln) amidotransferase subunit C: MAGa8310.
  L-Glutamyl-tRNA(Gln) <=> L-Glutamate. ATP + L-Glutamate + tRNA(Gln) <=> AMP + Diphosphate + L-Glutamyl-tRNA(Gln) (R03651, EC 6.1.1.24). Catalysed by nondiscriminating glutamyl-tRNA synthetase: gltX.
  2',3'-Cyclic CMP <=> 3'-CMP. 2',3'-Cyclic CMP + H2O <=> 3'-CMP (R03929, EC 3.1.4.16). Catalysed by 2',3'-cyclic-nucleotide 2'-phosphodiesterase: MAGa6150.
  L-Selenomethionine <=> Selenomethionyl-tRNA(Met). ATP + L-Selenomethionine + tRNA(Met) <=> AMP + Diphosphate + Selenomethionyl-tRNA(Met) (R04773, EC 6.1.1.10). Catalysed by methionyl-tRNA synthetase: metS (MAGa2060).
  2',3'-Cyclic GMP <=> Guanosine 3'-phosphate. 2',3'-Cyclic GMP + H2O <=> Guanosine 3'-phosphate (R05135, EC 3.1.4.16). Catalysed by 2',3'-cyclic-nucleotide 2'-phosphodiesterase: MAGa6150.
  trans-3-Chloroallyl aldehyde <=> trans-3-Chloro-2-propene-1-ol. trans-3-Chloro-2-propene-1-ol + NAD+ <=> trans-3-Chloroallyl aldehyde + NADH + H+ (R05233, EC 1.1.1.1). Catalysed by alcohol dehydrogenase, propanol-preferring: adhT.
  cis-3-Chloroallyl aldehyde <=> cis-3-Chloro-2-propene-1-ol. cis-3-Chloro-2-propene-1-ol + NAD+ <=> cis-3-Chloroallyl aldehyde + NADH + H+ (R05234, EC 1.1.1.1). Catalysed by alcohol dehydrogenase, propanol-preferring: adhT.
  (R)-Lipoate <=> Lipoyl-AMP. ATP + (R)-Lipoate <=> Diphosphate + Lipoyl-AMP (R07770, EC 6.3.1.20). Catalysed by lipoate---protein ligase: lplA.
  Propan-2-ol <=> Acetone. Propan-2-ol + NAD+ <=> Acetone + NADH + H+ (R10703, EC 1.1.1.-). Catalysed by alcohol dehydrogenase: MAGa2870.
  (R)-Lipoate <=> Enzyme N6-(lipoyl)lysine. ATP + (R)-Lipoate + [Lipoyl-carrier protein]-L-lysine <=> Protein N6-(lipoyl)lysine + AMP + Diphosphate (R11143, EC 6.3.1.20). Catalysed by lipoate---protein ligase: lplA.
  Acyl-[acyl-carrier protein] <=> Acyl phosphate. Acyl-[acyl-carrier protein] + Orthophosphate <=> Acyl phosphate + Acyl-carrier protein (R12240, EC 2.3.1.274). Catalysed by phosphate acyltransferase: plsX (MAGa4620).
  (R)-Lipoate <=> Lipoylprotein. ATP + (R)-Lipoate + Glycine cleavage system H <=> Lipoylprotein + AMP + Diphosphate (R12433, EC 6.3.1.20). Catalysed by lipoate---protein ligase: lplA.
  Dihydrolipoate <=> Dihydrolipoyl-AMP. ATP + Dihydrolipoate <=> Dihydrolipoyl-AMP + Diphosphate (R12434). Catalysed by lipoate---protein ligase: lplA.

Other genes on the map
  atpB (MAGa3860): ATP synthase A chain [K02108]
  atpF (MAGa3880): ATP synthase B chain [K02109]
  MAGa3870: ATP synthase C chain [K02110]
  atpA (MAGa3310): ATP synthase alpha chain [K02111; EC 7.1.2.2, 7.2.2.1]
  atpA (MAGa3900): ATP synthase alpha chain [K02111; EC 7.1.2.2, 7.2.2.1]
  atpD (MAGa3320): ATP synthase beta chain [K02112; EC 7.1.2.2, 7.2.2.1]
  atpD (MAGa3920): ATP synthase beta chain [K02112; EC 7.1.2.2, 7.2.2.1]
  atpH (MAGa3890): ATP synthase delta subunit [K02113]
  atpC (MAGa3930): ATP synthase epsilon chain [K02114]
  atpG (MAGa3910): ATP synthase gamma chain [K02115]

Modules complete in this genome
  Glycolysis, core module involving three-carbon compounds (M00002)
  PRPP biosynthesis, ribose-5P => PRPP (M00005)
  F-type ATPase, prokaryotes and chloroplasts (M00157)
  Phosphate acetyltransferase-acetate kinase pathway, acetyl-CoA => acetate (M00579)
  Pyruvate oxidation, pyruvate => acetyl-CoA (M00307)
